Fructose and mannose metabolism in an organism or community that the file does not name
Subsystem of SRR9275182.asm1 (Gibbons-Lab/2021_microbiome_course_data), a genome-scale metabolic model of an organism or community that the file does not name. It holds 6 reactions and 4 genes.
The model file names no subsystems; reactions are grouped by the subsystem or pathway that their identifiers have in BiGG, VMH, KEGG or MetaCyc, so a group may be only a fragment of its pathway.

- ATP + D-Galactose => ADP + D-Galactose 6-phosphate + H+ in the cytosol. A6PAG, encoded by k141_26_60.
- ATP + Beta D-Galactose => ADP + D-Galactose 6-phosphate + H+ in the cytosol. A6PAG2, encoded by k141_26_60.
- ATP + Beta-D-fructose => ADP + D-Fructose 6-phosphate + H+ in the cytosol. ABFPT2, no gene assigned.
- D-Fructose 1-phosphate <=> Dihydroxyacetone phosphate + D-Glyceraldehyde in the cytosol. D Fructose 1 phosphate D glyceraldehyde 3 phosphate lyase (EC 4.1.2.13), encoded by k141_64_8.
- GTP + H+ + D-Mannose 1-phosphate => GDP-D-mannose + Diphosphate in the cytosol. Mannose 1 phosphate guanylyltransferase (EC 2.7.7.13), encoded by k141_1_9 or k141_52_19.
- Nicotinamide adenine dinucleotide + D-Sorbitol => D-Fructose + H+ + Nicotinamide adenine dinucleotide - reduced in the cytosol. D sorbitol dehydrogenase  D fructose producing (EC 1.1.1.14, 1.1.1.15), no gene assigned.